AGORA2 Acinetobacter baumannii ABNIH11, a genome-scale metabolic model of Acinetobacter baumannii ABNIH11: subsystems with one or two reactions

Polycyclic aromatic hydrocarbon degradation
- 1-Hydroxy-2-naphthoate + 2 H+ + NADH + O2 -> 1,2-Naphthalenediol + CO2 + H2O + NAD+ in the cytosol. Salicylate hydroxylase (EC 1.14.13.1), encoded by ABNIH11_RS24775.
- H+ + NADH + O2 + Salicylic acid, o-Hydroxybenzoic acid -> Catechol + CO2 + H2O + NAD+ in the cytosol. salicylate,NADH:oxygen oxidoreductase (1-hydroxylating, decarboxylating) (EC 1.14.13.1), encoded by ABNIH11_RS24775.

Carbon fixation pathways in prokaryotes
- 3-hydroxypropanoyl-CoA(4-) <-> H2O + acryloyl-CoA(4-) in the cytosol. 3-Hydroxypropionyl-CoA hydro-lyase, encoded by ABNIH11_RS26115 or ABNIH11_RS20730 or ABNIH11_RS37020 or ABNIH11_RS33980 or ABNIH11_RS21820 or ABNIH11_RS35010.

Aminobenzoate degradation
- 4-nitrophenyl phosphate(2-) + H2O -> H+ + phosphate + 4-Hydroxynitrobenzene, p-Nitrophenol in the cytosol. 4-Nitrophenyl phosphate phosphohydrolase (EC 3.1.3.1, 3.1.3.2, 3.1.3.41), encoded by ABNIH11_RS27580.

Phosphonate and phosphinate metabolism
- (2-Aminoethyl)phosphonate + Pyruvate -> L-alanine + Phosphonoacetaldehyde in the cytosol. 2 aminoethylphosphonate pyruvate transaminase (EC 2.6.1.37), encoded by ABNIH11_RS34980.

Nucleotide sugar metabolism
- dTTP + D-Glucose 1-phosphate + H+ -> dTDP-glucose(2-) + Diphosphate in the cytosol. Glucose-1-Phosphate Thymidylyltransferase (EC 2.7.7.24), no gene assigned.
- dTDP-glucose(2-) -> dTDP-4-dehydro-6-deoxy-alpha-D-glucose(2-) + H2O in the cytosol. DTDPglucose 4, 6-Dehydratase (EC 4.2.1.46), no gene assigned.

Galactose metabolism
- D-Glucose 1-phosphate + H+ + UTP <-> Diphosphate + UDPglucose in the cytosol. UTP-Glucose-1-Phosphate Uridylyltransferase (EC 2.7.7.9), encoded by ABNIH11_RS30050.
- UDPglucose <-> UDP-D-galactose(2-) in the cytosol. UDPglucose 4-Epimerase (EC 5.1.3.2), encoded by ABNIH11_RS24620 or ABNIH11_RS32690.

tRNA Charging
- L-Glutamyl-tRNA(Glu) + H+ + NADPH -> L-Glutamate 1-semialdehyde + NADP+ + tRNA (Glu) in the cytosol. glutamyl-tRNA reductase (EC 1.2.1.70), encoded by ABNIH11_RS25860.
- ATP + L-glutamate + tRNA (Glu) -> AMP + L-Glutamyl-tRNA(Glu) + Diphosphate in the cytosol. Glutamyl-tRNA synthetase (EC 6.1.1.17), encoded by ABNIH11_RS23700.

Miscellaneous
- CO2 + H2O <-> H+ + Bicarbonate in the cytosol. Carboxylic Acid Dissociation (EC 4.2.1.1), encoded by ABNIH11_RS32385 or ABNIH11_RS23795.

Biosynthesis of siderophore group nonribosomal peptides
- H2O + Isochorismate -> 2,3-Dihydro-2,3-dihydroxybenzoate + Pyruvate in the cytosol. isochorismatase (EC 3.3.2.1), encoded by ABNIH11_RS21920.

Transport, extracellular
- H+ + Indolepyruvate <-> CO2 + indol-3-ylacetaldehyde in the cytosol. Indole-3-pyruvate decarboxylase (EC 4.1.1.43, 4.1.1.74), encoded by ABNIH11_RS23410.

Aminophosphonate metabolism
- H2O + Phosphonoacetaldehyde -> Acetaldehyde + phosphate in the cytosol. phosphonoacetaldehyde hydrolase (EC 3.11.1.1), encoded by ABNIH11_RS34985.

Oxidative phosphorylation
- H2O + Diphosphate -> H+ + 2 phosphate in the cytosol. Inorganic Diphosphatase (EC 3.6.1.1), encoded by ABNIH11_RS25580.